A KEGG organism pathway
Organism: Pseudoxanthomonas suwonensis J1 (Prokaryotes > Bacteria > other Gammaproteobacteria > Pseudoxanthomonas) (part 4 of 7)
The steps and any description are KEGG's general ones. This genome's genes are matched to them by orthology.

[Reaction sequence 55]
2. UDP-glucuronate <=> UDP-D-galacturonate (R01385, EC 5.1.3.6). Catalysed by UDP-glucuronate 4-epimerase: WQ53_09100.

[Reaction sequence 56 (genes listed for only part of it)]
1. Acetyl-CoA <=> Pyruvate. Reaction R01196 or R10866. No gene is listed for this step.
2. Pyruvate <=> Phosphoenolpyruvate. ATP + Pyruvate + H2O <=> AMP + Phosphoenolpyruvate + Orthophosphate (R00199, EC 2.7.9.2). Catalysed by pyruvate, water dikinase: WQ53_00140.
3. Phosphoenolpyruvate <=> Oxaloacetate. Orthophosphate + Oxaloacetate <=> H2O + Phosphoenolpyruvate + CO2 (R00345, EC 4.1.1.31). Catalysed by phosphoenolpyruvate carboxylase: WQ53_04655.
4. Oxaloacetate <=> (S)-Malate. Reaction R00342 (WQ53_03595), as in step 10 of reaction sequence 3.
5. (S)-Malate <=> Fumarate. Reaction R01082 (WQ53_14625, aspA), as in step 9 of reaction sequence 3.
6. Fumarate <=> Succinate. Reaction R02164 (WQ53_00850, WQ53_00845, WQ53_00860, WQ53_00855), as in step 8 of reaction sequence 3.
7. Succinate <=> Succinyl-CoA. Reaction R00405 (WQ53_04340, sucC), as in step 7 of reaction sequence 3.
8. Succinyl-CoA <=> 2-Oxoglutarate. Reaction R01197. No gene is listed for this step.
9. 2-Oxoglutarate <=> Isocitrate. Reaction R00267 (WQ53_08205), as in step 3 of reaction sequence 3.
10. Isocitrate <=> cis-Aconitate. Reaction R01900 (WQ53_14970, acnA), as in step 2 of reaction sequence 3.
11. cis-Aconitate <=> Citrate. Reaction R01325 (WQ53_14970, acnA), as in step 2 of reaction sequence 3.
12. Citrate <=> (3S)-Citryl-CoA. Reaction R01322. No gene is listed for this step.
13. (3S)-Citryl-CoA <=> Oxaloacetate + Acetyl-CoA. Reaction R00354. No gene is listed for this step.

[Reaction sequence 57 (genes listed for only part of it)]
1. UDP-N-acetyl-alpha-D-glucosamine <=> UDP-3-O-(3-hydroxytetradecanoyl)-N-acetylglucosamine. (3R)-3-Hydroxytetradecanoyl-[acyl-carrier protein] + UDP-N-acetyl-alpha-D-glucosamine <=> Acyl-carrier protein + UDP-3-O-(3-hydroxytetradecanoyl)-N-acetylglucosamine (R04567, EC 2.3.1.129). Catalysed by UDP-N-acetylglucosamine acyltransferase: WQ53_12310.
2. UDP-3-O-(3-hydroxytetradecanoyl)-N-acetylglucosamine <=> UDP-3-O-(3-hydroxytetradecanoyl)-D-glucosamine. UDP-3-O-(3-hydroxytetradecanoyl)-N-acetylglucosamine + H2O <=> UDP-3-O-(3-hydroxytetradecanoyl)-D-glucosamine + Acetate (R04587, EC 3.5.1.108). Catalysed by UDP-3-O-[3-hydroxymyristoyl] N-acetylglucosamine deacetylase: WQ53_11545.
3. UDP-3-O-(3-hydroxytetradecanoyl)-D-glucosamine <=> UDP-2,3-bis(3-hydroxytetradecanoyl)glucosamine. UDP-3-O-(3-hydroxytetradecanoyl)-D-glucosamine + (3R)-3-Hydroxytetradecanoyl-[acyl-carrier protein] <=> UDP-2,3-bis(3-hydroxytetradecanoyl)glucosamine + Acyl-carrier protein (R04550, EC 2.3.1.191). Catalysed by UDP-3-O-[3-hydroxymyristoyl] glucosamine N-acyltransferase: WQ53_12320.
4. UDP-2,3-bis(3-hydroxytetradecanoyl)glucosamine <=> Lipid X. UDP-2,3-bis(3-hydroxytetradecanoyl)glucosamine + H2O <=> UMP + Lipid X (R04549, EC 3.6.1.54). Catalysed by UDP-2,3-diacylglucosamine hydrolase: WQ53_03415.
5. UDP-2,3-bis(3-hydroxytetradecanoyl)glucosamine + Lipid X <=> Lipid A disaccharide. UDP-2,3-bis(3-hydroxytetradecanoyl)glucosamine + Lipid X <=> UDP + Lipid A disaccharide (R04606, EC 2.4.1.182). Catalysed by lipid-A-disaccharide synthase: WQ53_12305.
6. Lipid A disaccharide <=> 2,3,2'3'-Tetrakis(3-hydroxytetradecanoyl)-D-glucosaminyl-1,6-beta-D-glucosamine 1,4'-bisphosphate. ATP + Lipid A disaccharide <=> ADP + 2,3,2'3'-Tetrakis(3-hydroxytetradecanoyl)-D-glucosaminyl-1,6-beta-D-glucosamine 1,4'-bisphosphate (R04657, EC 2.7.1.130). Catalysed by tetraacyldisaccharide 4'-kinase: WQ53_00695.
7. 2,3,2'3'-Tetrakis(3-hydroxytetradecanoyl)-D-glucosaminyl-1,6-beta-D-glucosamine 1,4'-bisphosphate <=> 3-Deoxy-D-manno-octulosonyl-lipid IV(A). 2,3,2'3'-Tetrakis(3-hydroxytetradecanoyl)-D-glucosaminyl-1,6-beta-D-glucosamine 1,4'-bisphosphate + CMP-3-deoxy-D-manno-octulosonate <=> 3-Deoxy-D-manno-octulosonyl-lipid IV(A) + CMP (R04658, EC 2.4.99.12). Catalysed by 3-deoxy-D-manno-octulosonic-acid transferase: WQ53_05235.
8. 3-Deoxy-D-manno-octulosonyl-lipid IV(A) <=> KDO2-lipid IVA. 3-Deoxy-D-manno-octulosonyl-lipid IV(A) + CMP-3-deoxy-D-manno-octulosonate <=> KDO2-lipid IVA + CMP (R05074, EC 2.4.99.13). Catalysed by 3-deoxy-D-manno-octulosonic-acid transferase: WQ53_05235.
9. KDO2-lipid IVA <=> Lauroyl-KDO2-lipid IV(A). Reaction R05146. No gene is listed for this step.
10. Lauroyl-KDO2-lipid IV(A) <=> KDO2-lipid A. Reaction R05075. No gene is listed for this step.

[Reaction sequence 58 (genes listed for only part of it)]
1. D-Glyceraldehyde 3-phosphate + Pyruvate <=> 1-Deoxy-D-xylulose 5-phosphate. Pyruvate + D-Glyceraldehyde 3-phosphate <=> 1-Deoxy-D-xylulose 5-phosphate + CO2 (R05636, EC 2.2.1.7). Catalysed by 1-deoxy-D-xylulose-5-phosphate synthase: WQ53_13790.
2. 1-Deoxy-D-xylulose 5-phosphate <=> 2-C-Methyl-D-erythritol 4-phosphate. 2-C-Methyl-D-erythritol 4-phosphate + NADP+ <=> 1-Deoxy-D-xylulose 5-phosphate + NADPH + H+ (R05688, EC 1.1.1.267). Catalysed by 1-deoxy-D-xylulose-5-phosphate reductoisomerase: WQ53_12755.
3. 2-C-Methyl-D-erythritol 4-phosphate <=> 4-(Cytidine 5'-diphospho)-2-C-methyl-D-erythritol. 2-C-Methyl-D-erythritol 4-phosphate + CTP <=> 4-(Cytidine 5'-diphospho)-2-C-methyl-D-erythritol + Diphosphate (R05633, EC 2.7.7.60). Catalysed by 2-C-methyl-D-erythritol 4-phosphate cytidylyltransferase: WQ53_12730.
4. 4-(Cytidine 5'-diphospho)-2-C-methyl-D-erythritol <=> 2-Phospho-4-(cytidine 5'-diphospho)-2-C-methyl-D-erythritol. 4-(Cytidine 5'-diphospho)-2-C-methyl-D-erythritol + ATP <=> 2-Phospho-4-(cytidine 5'-diphospho)-2-C-methyl-D-erythritol + ADP (R05634, EC 2.7.1.148). Catalysed by 4-diphosphocytidyl-2-C-methyl-D-erythritol kinase: WQ53_03875.
5. 2-Phospho-4-(cytidine 5'-diphospho)-2-C-methyl-D-erythritol <=> 2-C-Methyl-D-erythritol 2,4-cyclodiphosphate. 2-Phospho-4-(cytidine 5'-diphospho)-2-C-methyl-D-erythritol <=> 2-C-Methyl-D-erythritol 2,4-cyclodiphosphate + CMP (R05637, EC 4.6.1.12). Catalysed by 2-C-methyl-D-erythritol 2,4-cyclodiphosphate synthase: WQ53_12735.
6. 2-C-Methyl-D-erythritol 2,4-cyclodiphosphate <=> 1-Hydroxy-2-methyl-2-butenyl 4-diphosphate. 2-C-Methyl-D-erythritol 2,4-cyclodiphosphate + 2 Reduced ferredoxin <=> 1-Hydroxy-2-methyl-2-butenyl 4-diphosphate + H2O + 2 Oxidized ferredoxin (R08689, EC 1.17.7.1). Catalysed by (E)-4-hydroxy-3-methylbut-2-enyl-diphosphate synthase: ispG (WQ53_00530). Alternatively: 1-Hydroxy-2-methyl-2-butenyl 4-diphosphate + H2O + Oxidized flavodoxin <=> 2-C-Methyl-D-erythritol 2,4-cyclodiphosphate + Reduced flavodoxin (R10859, EC 1.17.7.3). Catalysed by (E)-4-hydroxy-3-methylbut-2-enyl-diphosphate synthase: ispG.
7. 1-Hydroxy-2-methyl-2-butenyl 4-diphosphate <=> Isopentenyl diphosphate. 1-Hydroxy-2-methyl-2-butenyl 4-diphosphate + 2 Reduced ferredoxin + 2 H+ <=> Isopentenyl diphosphate + 2 Oxidized ferredoxin + H2O (R05884, EC 1.17.7.4). Catalysed by 4-hydroxy-3-methylbut-2-en-1-yl diphosphate reductase: ispH (WQ53_13095).
8. Isopentenyl diphosphate <=> Dimethylallyl diphosphate. Reaction R01123. No gene is listed for this step.

[Reaction sequence 59 (genes listed for only part of it)]
1. Malonyl-[acyl-carrier protein] <=> Malonyl-[acp] methyl ester. S-Adenosyl-L-methionine + Malonyl-[acyl-carrier protein] <=> S-Adenosyl-L-homocysteine + Malonyl-[acp] methyl ester (R09543, EC 2.1.1.197). Catalysed by malonyl-CoA O-methyltransferase: WQ53_08655.
2. Malonyl-[acp] methyl ester <=> 3-Ketoglutaryl-[acp] methyl ester. Malonyl-[acp] methyl ester + Malonyl-[acyl-carrier protein] <=> 3-Ketoglutaryl-[acp] methyl ester + CO2 + Acyl-carrier protein (R10115, EC 2.3.1.179, 2.3.1.41). Catalysed by 3-oxoacyl-[acyl-carrier-protein] synthase I: WQ53_09395, WQ53_11040; 3-oxoacyl-[acyl-carrier-protein] synthase II: WQ53_01975.
3. 3-Ketoglutaryl-[acp] methyl ester <=> 3-Hydroxyglutaryl-[acp] methyl ester. 3-Ketoglutaryl-[acp] methyl ester + NADPH + H+ <=> 3-Hydroxyglutaryl-[acp] methyl ester + NADP+ (R10116, EC 1.1.1.100). Catalysed by 3-oxoacyl-[acyl-carrier protein] reductase: fabG, WQ53_03460.
4. 3-Hydroxyglutaryl-[acp] methyl ester <=> Enoylglutaryl-[acp] methyl ester. 3-Hydroxyglutaryl-[acp] methyl ester <=> Enoylglutaryl-[acp] methyl ester + H2O (R10117, EC 4.2.1.59). Catalysed by 3-hydroxyacyl-[acyl-carrier-protein] dehydratase: WQ53_12315.
5. Enoylglutaryl-[acp] methyl ester <=> Glutaryl-[acp] methyl ester. Reaction R10118. No gene is listed for this step.
6. Glutaryl-[acp] methyl ester <=> 3-Ketopimeloyl-[acp] methyl ester. Glutaryl-[acp] methyl ester + Malonyl-[acyl-carrier protein] <=> 3-Ketopimeloyl-[acp] methyl ester + CO2 + Acyl-carrier protein (R10119, EC 2.3.1.179, 2.3.1.41). Catalysed by 3-oxoacyl-[acyl-carrier-protein] synthase I: WQ53_09395, WQ53_11040; 3-oxoacyl-[acyl-carrier-protein] synthase II: WQ53_01975.
7. 3-Ketopimeloyl-[acp] methyl ester <=> 3-Hydroxypimeloyl-[acp] methyl ester. 3-Ketopimeloyl-[acp] methyl ester + NADPH + H+ <=> 3-Hydroxypimeloyl-[acp] methyl ester + NADP+ (R10120, EC 1.1.1.100). Catalysed by 3-oxoacyl-[acyl-carrier protein] reductase: fabG, WQ53_03460.
8. 3-Hydroxypimeloyl-[acp] methyl ester <=> Enoylpimeloyl-[acp] methyl ester. 3-Hydroxypimeloyl-[acp] methyl ester <=> Enoylpimeloyl-[acp] methyl ester + H2O (R10121, EC 4.2.1.59). Catalysed by 3-hydroxyacyl-[acyl-carrier-protein] dehydratase: WQ53_12315.
9. Enoylpimeloyl-[acp] methyl ester <=> Pimeloyl-[acyl-carrier protein] methyl ester. Reaction R10122. No gene is listed for this step.
10. Pimeloyl-[acyl-carrier protein] methyl ester <=> Pimeloyl-[acyl-carrier protein]. Pimeloyl-[acyl-carrier protein] methyl ester + H2O <=> Pimeloyl-[acyl-carrier protein] + Methanol (R09725, EC 3.1.1.85). Catalysed by pimeloyl-[acyl-carrier protein] methyl ester esterase: WQ53_08650.

[Reaction sequence 60 (genes listed for only part of it)]
1. Chorismate <=> 4-Hydroxybenzoate. 4-Hydroxybenzoate + Pyruvate <=> Chorismate (R01302, EC 4.1.3.40). Catalysed by chorismate lyase / 3-hydroxybenzoate synthase: WQ53_09330.
2. 4-Hydroxybenzoate + all-trans-Polyprenyl diphosphate <=> 4-Hydroxy-3-polyprenylbenzoate. all-trans-Polyprenyl diphosphate + 4-Hydroxybenzoate <=> 4-Hydroxy-3-polyprenylbenzoate + Diphosphate (R05000, EC 2.5.1.39). Catalysed by 4-hydroxybenzoate polyprenyltransferase: ubiA (WQ53_08615).
3. 4-Hydroxy-3-polyprenylbenzoate <=> 2-Polyprenylphenol. Reaction R04985. No gene is listed for this step.
4. 2-Polyprenylphenol <=> 2-Polyprenyl-6-hydroxyphenol. Reaction R08768. No gene is listed for this step.
5. 2-Polyprenyl-6-hydroxyphenol <=> 2-Polyprenyl-6-methoxyphenol. 2-Polyprenyl-6-hydroxyphenol + S-Adenosyl-L-methionine <=> 2-Polyprenyl-6-methoxyphenol + S-Adenosyl-L-homocysteine (R08769, EC 2.1.1.222). Catalysed by 2-polyprenyl-6-hydroxyphenyl methylase / 3-demethylubiquinone-9 3-methyltransferase: WQ53_01340.
6. 2-Polyprenyl-6-methoxyphenol <=> 2-Methoxy-6-all-trans-polyprenyl-1,4-benzoquinol. 2-Polyprenyl-6-methoxyphenol + Oxygen <=> 2-Methoxy-6-all-trans-polyprenyl-1,4-benzoquinol + H2O (R12658, EC 1.14.13.-). Catalysed by 2-octaprenyl-6-methoxyphenol hydroxylase: WQ53_11865.
7. 2-Methoxy-6-all-trans-polyprenyl-1,4-benzoquinol <=> 5-Methoxy-2-methyl-3-(all-trans-polyprenyl)benzene-1,4-diol. S-Adenosyl-L-methionine + 2-Methoxy-6-all-trans-polyprenyl-1,4-benzoquinol <=> S-Adenosyl-L-homocysteine + 5-Methoxy-2-methyl-3-(all-trans-polyprenyl)benzene-1,4-diol (R09737, EC 2.1.1.201). Catalysed by demethylmenaquinone methyltransferase / 2-methoxy-6-polyprenyl-1,4-benzoquinol methylase: WQ53_06550.
8. 5-Methoxy-2-methyl-3-(all-trans-polyprenyl)benzene-1,4-diol <=> 3-Demethylubiquinol. 5-Methoxy-2-methyl-3-(all-trans-polyprenyl)benzene-1,4-diol + Reduced acceptor + Oxygen <=> 3-Demethylubiquinol + Acceptor + H2O (R12067, EC 1.14.99.60). Catalysed by 3-demethoxyubiquinol 3-hydroxylase: WQ53_11870; 3-demethoxyubiquinol 3-hydroxylase: WQ53_06095.
9. 3-Demethylubiquinol <=> Ubiquinol. S-Adenosyl-L-methionine + 3-Demethylubiquinol <=> S-Adenosyl-L-homocysteine + Ubiquinol (R12657, EC 2.1.1.64). Catalysed by 2-polyprenyl-6-hydroxyphenyl methylase / 3-demethylubiquinone-9 3-methyltransferase: WQ53_01340.

[Reaction sequence 61 (genes listed for only part of it)]
1. L-Tryptophan <=> L-Formylkynurenine. L-Tryptophan + Oxygen <=> L-Formylkynurenine (R00678, EC 1.13.11.11). Catalysed by tryptophan 2,3-dioxygenase: WQ53_10820.
2. L-Formylkynurenine <=> L-Kynurenine. Reaction R01959. No gene is listed for this step.
3. L-Kynurenine <=> 3-Hydroxy-L-kynurenine. L-Kynurenine + Oxygen + NADPH + H+ <=> 3-Hydroxy-L-kynurenine + NADP+ + H2O (R01960, EC 1.14.13.9). Catalysed by kynurenine 3-monooxygenase: WQ53_15005.
4. 3-Hydroxy-L-kynurenine <=> 3-Hydroxyanthranilate. 3-Hydroxy-L-kynurenine + H2O <=> 3-Hydroxyanthranilate + L-Alanine (R02668, EC 3.7.1.3). Catalysed by kynureninase: WQ53_15015.
5. 3-Hydroxyanthranilate <=> 2-Amino-3-carboxymuconate semialdehyde. 3-Hydroxyanthranilate + Oxygen <=> 2-Amino-3-carboxymuconate semialdehyde (R02665, EC 1.13.11.6). Catalysed by 3-hydroxyanthranilate 3,4-dioxygenase: WQ53_15020.
6. 2-Amino-3-carboxymuconate semialdehyde <=> Quinolinate. Quinolinate + H2O <=> 2-Amino-3-carboxymuconate semialdehyde (R04293). Non-enzymatic.
7. Quinolinate <=> Nicotinate D-ribonucleotide. Nicotinate D-ribonucleotide + Diphosphate + CO2 <=> Quinolinate + 5-Phospho-alpha-D-ribose 1-diphosphate (R03348, EC 2.4.2.19). Catalysed by nicotinate-nucleotide pyrophosphorylase (carboxylating): WQ53_12580.
8. Nicotinate D-ribonucleotide <=> Deamino-NAD+. ATP + Nicotinate D-ribonucleotide <=> Diphosphate + Deamino-NAD+ (R03005, EC 2.7.7.18). Catalysed by nicotinate-nucleotide adenylyltransferase: WQ53_03305.
9. Deamino-NAD+ <=> NAD+. ATP + Deamino-NAD+ + L-Glutamine + H2O <=> AMP + Diphosphate + NAD+ + L-Glutamate (R00257, EC 6.3.5.1). Catalysed by NAD+ synthase (glutamine-hydrolysing): WQ53_04335.

[Reaction sequence 62]
1. L-Glutamine <=> Carbamoyl phosphate. 2 ATP + L-Glutamine + HCO3- + H2O <=> 2 ADP + Orthophosphate + L-Glutamate + Carbamoyl phosphate (R00575, EC 6.3.5.5). Catalysed by carbamoyl-phosphate synthase large subunit: carB (WQ53_14585); carbamoyl-phosphate synthase small subunit: WQ53_14575.
2. Carbamoyl phosphate <=> N-Carbamoyl-L-aspartate. Carbamoyl phosphate + L-Aspartate <=> Orthophosphate + N-Carbamoyl-L-aspartate (R01397, EC 2.1.3.2). Catalysed by aspartate carbamoyltransferase catalytic subunit: pyrB (WQ53_02295).
3. N-Carbamoyl-L-aspartate <=> (S)-Dihydroorotate. (S)-Dihydroorotate + H2O <=> N-Carbamoyl-L-aspartate (R01993, EC 3.5.2.3). Catalysed by dihydroorotase: WQ53_01310.
4. (S)-Dihydroorotate <=> Orotate. (S)-Dihydroorotate + Quinone <=> Orotate + Hydroquinone (R01868, EC 1.3.5.2). Catalysed by dihydroorotate dehydrogenase: WQ53_01195.
5. Orotate + 5-Phospho-alpha-D-ribose 1-diphosphate <=> Orotidine 5'-phosphate. Orotidine 5'-phosphate + Diphosphate <=> Orotate + 5-Phospho-alpha-D-ribose 1-diphosphate (R01870, EC 2.4.2.10). Catalysed by orotate phosphoribosyltransferase: pyrE (WQ53_07055).
6. Orotidine 5'-phosphate <=> UMP. Orotidine 5'-phosphate <=> UMP + CO2 (R00965, EC 4.1.1.23). Catalysed by orotidine-5'-phosphate decarboxylase: WQ53_08890.

[Reaction sequence 63 (genes listed for only part of it)]
1. Sulfur-carrier protein <=> Adenylyl-[sulfur-carrier protein]. Reaction R07459. No gene is listed for this step.
2. Adenylyl-[sulfur-carrier protein] <=> Thiocarboxy-[sulfur-carrier protein]. Reaction R07461. No gene is listed for this step.
3. New starting compound: L-Tyrosine <=> Iminoglycine. Reaction R10246. No gene is listed for this step.
4. 1-Deoxy-D-xylulose 5-phosphate + Iminoglycine + Thiocarboxy-[sulfur-carrier protein] <=> 2-[(2R,5Z)-2-Carboxy-4-methylthiazol-5(2H)-ylidene]ethyl phosphate. 1-Deoxy-D-xylulose 5-phosphate + Iminoglycine + Thiocarboxy-[sulfur-carrier protein] <=> 2-[(2R,5Z)-2-Carboxy-4-methylthiazol-5(2H)-ylidene]ethyl phosphate + Sulfur-carrier protein + 2 H2O (R10247, EC 2.8.1.10). Catalysed by thiazole synthase: WQ53_04745.
5. 2-[(2R,5Z)-2-Carboxy-4-methylthiazol-5(2H)-ylidene]ethyl phosphate <=> 2-(2-Carboxy-4-methylthiazol-5-yl)ethyl phosphate. Reaction R09977. No gene is listed for this step.
6. New starting compound: Aminoimidazole ribotide <=> 4-Amino-2-methyl-5-(phosphooxymethyl)pyrimidine. Aminoimidazole ribotide + S-Adenosyl-L-methionine <=> 4-Amino-2-methyl-5-(phosphooxymethyl)pyrimidine + 5'-Deoxyadenosine + L-Methionine + Formate + CO (R03472, EC 4.1.99.17). Catalysed by phosphomethylpyrimidine synthase: WQ53_05080.
7. 4-Amino-2-methyl-5-(phosphooxymethyl)pyrimidine <=> 4-Amino-5-hydroxymethyl-2-methylpyrimidine diphosphate. ATP + 4-Amino-2-methyl-5-(phosphooxymethyl)pyrimidine <=> ADP + 4-Amino-5-hydroxymethyl-2-methylpyrimidine diphosphate (R04509, EC 2.7.4.7). Catalysed by hydroxymethylpyrimidine/phosphomethylpyrimidine kinase: WQ53_13265.
8. 4-Amino-5-hydroxymethyl-2-methylpyrimidine diphosphate + 2-(2-Carboxy-4-methylthiazol-5-yl)ethyl phosphate <=> Thiamin monophosphate. 4-Amino-5-hydroxymethyl-2-methylpyrimidine diphosphate + 2-(2-Carboxy-4-methylthiazol-5-yl)ethyl phosphate <=> Thiamin monophosphate + Diphosphate + CO2 (R10712, EC 2.5.1.3). Catalysed by thiamine-phosphate pyrophosphorylase: WQ53_04935.
9. Thiamin monophosphate <=> Thiamin diphosphate. ATP + Thiamin monophosphate <=> ADP + Thiamin diphosphate (R00617, EC 2.7.4.16). Catalysed by thiamine-monophosphate kinase: WQ53_11445.

[Reaction sequence 64 (genes listed for only part of it)]
1. D-Erythrose 4-phosphate <=> 4-Phospho-D-erythronate. Reaction R01825. No gene is listed for this step.
2. 4-Phospho-D-erythronate <=> 2-Oxo-3-hydroxy-4-phosphobutanoate. Reaction R04210. No gene is listed for this step.
3. 2-Oxo-3-hydroxy-4-phosphobutanoate <=> O-Phospho-4-hydroxy-L-threonine. O-Phospho-4-hydroxy-L-threonine + 2-Oxoglutarate <=> 2-Oxo-3-hydroxy-4-phosphobutanoate + L-Glutamate (R05085, EC 2.6.1.52). Catalysed by phosphoserine aminotransferase: WQ53_14820.
4. O-Phospho-4-hydroxy-L-threonine <=> 2-Amino-3-oxo-4-phosphonooxybutyrate. O-Phospho-4-hydroxy-L-threonine + NAD+ <=> 2-Amino-3-oxo-4-phosphonooxybutyrate + NADH + H+ (R05681, EC 1.1.1.262). Catalysed by 4-hydroxythreonine-4-phosphate dehydrogenase: WQ53_11835.
5. 2-Amino-3-oxo-4-phosphonooxybutyrate <=> 3-Amino-2-oxopropyl phosphate. 2-Amino-3-oxo-4-phosphonooxybutyrate <=> 3-Amino-2-oxopropyl phosphate + CO2 (R07406, EC 1.1.1.262). Catalysed by 4-hydroxythreonine-4-phosphate dehydrogenase: WQ53_11835.
6. 3-Amino-2-oxopropyl phosphate <=> Pyridoxine phosphate. 3-Amino-2-oxopropyl phosphate + 1-Deoxy-D-xylulose 5-phosphate <=> Pyridoxine phosphate + Orthophosphate + 2 H2O (R05838, EC 2.6.99.2). Catalysed by pyridoxine 5-phosphate synthase: WQ53_08025.
7. Pyridoxine phosphate <=> Pyridoxal phosphate. Pyridoxine phosphate + Oxygen <=> Hydrogen peroxide + Pyridoxal phosphate (R00278, EC 1.4.3.5). Catalysed by pyridoxamine 5'-phosphate oxidase: WQ53_12245.

[Reaction sequence 65 (genes listed for only part of it)]
1. Nitrate <=> Nitrite. Reaction R00798 (WQ53_05710, WQ53_05675, WQ53_05670), as in step 1 of reaction sequence 48.
* Alternative to step 1: Nitrate <=> Nitrite. 2 Ferrocytochrome + Nitrate <=> 2 Ferricytochrome + Nitrite + H2O (R03071, EC 1.9.6.1). Catalysed by nitrate reductase (cytochrome): WQ53_05675.
2. Nitrite <=> Nitric oxide. Nitric oxide + H2O + Ferricytochrome c <=> Nitrite + Ferrocytochrome c + H+ (R00783, EC 1.7.2.1). Catalysed by nitrite reductase (NO-forming): WQ53_05830. Alternatively: Nitric oxide + H2O + Oxidized azurin <=> Nitrite + Reduced azurin + H+ (R00785, EC 1.7.2.1). Catalysed by nitrite reductase (NO-forming): WQ53_05830.
3. Nitric oxide <=> Nitrous oxide. 2 Nitric oxide + 2 Ferrocytochrome c + 2 H+ <=> Nitrous oxide + 2 Ferricytochrome c + H2O (R00294, EC 1.7.2.5). Catalysed by nitric oxide reductase subunit B: WQ53_05760.
4. Nitrous oxide <=> Nitrogen. Reaction R02804. No gene is listed for this step.

[Reaction sequence 66 (genes listed for only part of it)]
1. D-Glucose 1-phosphate <=> UDP-glucose. Reaction R00289 (WQ53_00310), as in step 3 of reaction sequence 47.
2. UDP-glucose <=> UDP-glucuronate. Reaction R00286 (WQ53_14555), as in step 1 of reaction sequence 55.
3. UDP-glucuronate <=> beta-D-Glucuronoside. Reaction R01383. No gene is listed for this step.
4. beta-D-Glucuronoside <=> D-Glucuronate. H2O + beta-D-Glucuronoside <=> D-Glucuronate + Alcohol (R01478, EC 3.2.1.31). Catalysed by beta-glucuronidase: WQ53_06475.
5. D-Glucuronate <=> L-Gulonate. Reaction R01481. No gene is listed for this step.
6. L-Gulonate <=> L-Gulono-1,4-lactone. L-Gulono-1,4-lactone + H2O <=> L-Gulonate (R02933, EC 3.1.1.17). Catalysed by gluconolactonase: WQ53_08845.
7. L-Gulono-1,4-lactone => Ascorbate. Reaction R03184 then R00647 or R10053. No gene is listed for this step.

[Reaction sequence 67 (genes listed for only part of it)]
1. AMP <=> IMP. Reaction R00181. No gene is listed for this step.
2. IMP <=> Inosine. IMP + H2O <=> Inosine + Orthophosphate (R01126, EC 3.1.3.5). Catalysed by 5'-nucleotidase: WQ53_00040; 5'/3'-nucleotidase: WQ53_12330.
3. From the substrate of step 1: AMP <=> Adenosine. AMP + H2O <=> Adenosine + Orthophosphate (R00183, EC 3.1.3.5). Catalysed by 5'-nucleotidase: WQ53_00040; 5'/3'-nucleotidase: WQ53_12330.
4. Adenosine <=> Inosine. Adenosine + H2O <=> Inosine + Ammonia (R01560, EC 3.5.4.4). Catalysed by purine-nucleoside/S-methyl-5'-thioadenosine phosphorylase / adenosine deaminase: WQ53_04320.
5. Inosine <=> Hypoxanthine. Inosine + Orthophosphate <=> Hypoxanthine + alpha-D-Ribose 1-phosphate (R01863, EC 2.4.2.1). Catalysed by purine-nucleoside/S-methyl-5'-thioadenosine phosphorylase / adenosine deaminase: WQ53_04320.
6. Hypoxanthine <=> Xanthine. Reaction R01768 or R01769. No gene is listed for this step.
7. Xanthine <=> Urate. Reaction R02103 or R02107. No gene is listed for this step.

[Reaction sequence 68 (genes listed for only part of it)]
1. Tetrahydrofolate <=> 5,10-Methylenetetrahydrofolate. 5,10-Methylenetetrahydrofolate + Glycine + H2O <=> Tetrahydrofolate + L-Serine (R00945, EC 2.1.2.1). Catalysed by glycine hydroxymethyltransferase: glyA (WQ53_11405).
2. 5,10-Methylenetetrahydrofolate <=> 5,10-Methenyltetrahydrofolate. 5,10-Methylenetetrahydrofolate + NADP+ <=> 5,10-Methenyltetrahydrofolate + NADPH (R01220, EC 1.5.1.5). Catalysed by methylenetetrahydrofolate dehydrogenase (NADP+) / methenyltetrahydrofolate cyclohydrolase: WQ53_00225.
3. 5,10-Methenyltetrahydrofolate <=> 10-Formyltetrahydrofolate. 5,10-Methenyltetrahydrofolate + H2O <=> 10-Formyltetrahydrofolate + H+ (R01655, EC 3.5.4.9). Catalysed by methylenetetrahydrofolate dehydrogenase (NADP+) / methenyltetrahydrofolate cyclohydrolase: WQ53_00225.
4. 10-Formyltetrahydrofolate <=> Tetrahydrofolate. Reaction R00943. No gene is listed for this step.

[Reaction sequence 69 (genes listed for only part of it)]
1. Pyruvate <=> (R)-2-Methylmalate. Reaction R07399. No gene is listed for this step.
2. (R)-2-Methylmalate <=> 2-Methylmaleate. (R)-2-Methylmalate <=> 2-Methylmaleate + H2O (R03896, EC 4.2.1.35). Catalysed by 3-isopropylmalate/(R)-2-methylmalate dehydratase large subunit: WQ53_05200; 3-isopropylmalate/(R)-2-methylmalate dehydratase small subunit: WQ53_05195.
3. 2-Methylmaleate <=> D-erythro-3-Methylmalate. 2-Methylmaleate + H2O <=> D-erythro-3-Methylmalate (R03898, EC 4.2.1.35). Catalysed by 3-isopropylmalate/(R)-2-methylmalate dehydratase large subunit: WQ53_05200; 3-isopropylmalate/(R)-2-methylmalate dehydratase small subunit: WQ53_05195.
4. D-erythro-3-Methylmalate <=> 2-Oxobutanoate. 2-Oxobutanoate + CO2 + NADH + H+ <=> D-erythro-3-Methylmalate + NAD+ (R00994, EC 1.1.1.85). Catalysed by 3-isopropylmalate dehydrogenase: WQ53_05140.

[Reaction sequence 70 (genes listed for only part of it)]
1. 5-(2-Hydroxyethyl)-4-methylthiazole <=> 4-Methyl-5-(2-phosphooxyethyl)thiazole. Reaction R04448. No gene is listed for this step.
2. New starting compound: 4-Amino-5-hydroxymethyl-2-methylpyrimidine <=> 4-Amino-2-methyl-5-(phosphooxymethyl)pyrimidine. ATP + 4-Amino-5-hydroxymethyl-2-methylpyrimidine <=> ADP + 4-Amino-2-methyl-5-(phosphooxymethyl)pyrimidine (R03471, EC 2.7.1.49). Catalysed by hydroxymethylpyrimidine/phosphomethylpyrimidine kinase: WQ53_13265.
3. 4-Amino-2-methyl-5-(phosphooxymethyl)pyrimidine <=> 4-Amino-5-hydroxymethyl-2-methylpyrimidine diphosphate. Reaction R04509 (WQ53_13265), as in step 7 of reaction sequence 63.
4. 4-Amino-5-hydroxymethyl-2-methylpyrimidine diphosphate + 4-Methyl-5-(2-phosphooxyethyl)thiazole <=> Thiamin monophosphate. 4-Amino-5-hydroxymethyl-2-methylpyrimidine diphosphate + 4-Methyl-5-(2-phosphooxyethyl)thiazole <=> Diphosphate + Thiamin monophosphate (R03223, EC 2.5.1.3). Catalysed by thiamine-phosphate pyrophosphorylase: WQ53_04935.

[Reaction sequence 71 (genes listed for only part of it)]
1. 3-Phospho-D-glycerate <=> 3-Phosphonooxypyruvate. 3-Phospho-D-glycerate + NAD+ <=> 3-Phosphonooxypyruvate + NADH + H+ (R01513, EC 1.1.1.95). Catalysed by D-3-phosphoglycerate dehydrogenase / 2-oxoglutarate reductase: WQ53_14340.
2. 3-Phosphonooxypyruvate <=> O-Phospho-L-serine. O-Phospho-L-serine + 2-Oxoglutarate <=> 3-Phosphonooxypyruvate + L-Glutamate (R04173, EC 2.6.1.52). Catalysed by phosphoserine aminotransferase: WQ53_14820.
3. O-Phospho-L-serine <=> L-Serine. Reaction R00582. No gene is listed for this step.

[Reaction sequence 72 (genes listed for only part of it)]
1. Dimethylallyl diphosphate + Isopentenyl diphosphate <=> Geranyl diphosphate. Dimethylallyl diphosphate + Isopentenyl diphosphate <=> Diphosphate + Geranyl diphosphate (R01658, EC 2.5.1.1). Catalysed by farnesyl diphosphate synthase: WQ53_03240.
2. Geranyl diphosphate + Isopentenyl diphosphate <=> trans,trans-Farnesyl diphosphate. Geranyl diphosphate + Isopentenyl diphosphate <=> Diphosphate + trans,trans-Farnesyl diphosphate (R02003, EC 2.5.1.10). Catalysed by farnesyl diphosphate synthase: WQ53_03240.
3. trans,trans-Farnesyl diphosphate + Isopentenyl diphosphate <=> Geranylgeranyl diphosphate. Reaction R02061. No gene is listed for this step.

[Reaction sequence 73 (genes listed for only part of it)]
1. GMP <=> Guanosine. GMP + H2O <=> Guanosine + Orthophosphate (R01227, EC 3.1.3.5). Catalysed by 5'-nucleotidase: WQ53_00040; 5'/3'-nucleotidase: WQ53_12330.
2. Guanosine <=> Guanine. Guanosine + Orthophosphate <=> Guanine + alpha-D-Ribose 1-phosphate (R02147, EC 2.4.2.1). Catalysed by purine-nucleoside/S-methyl-5'-thioadenosine phosphorylase / adenosine deaminase: WQ53_04320.
3. Guanine <=> Xanthine. Reaction R01676. No gene is listed for this step.
4. Xanthine <=> Urate. Reaction R02103 or R02107. No gene is listed for this step.

[Reaction sequence 74 (genes listed for only part of it)]
1. UDP-N-acetyl-alpha-D-glucosamine <=> UDP-N-acetyl-2-amino-2-deoxy-D-glucuronate. UDP-N-acetyl-alpha-D-glucosamine + 2 NAD+ + H2O <=> UDP-N-acetyl-2-amino-2-deoxy-D-glucuronate + 2 NADH + 2 H+ (R00421, EC 1.1.1.136). Catalysed by UDP-N-acetyl-D-glucosamine/UDP-N-acetyl-D-galactosamine dehydrogenase: WQ53_00645.
2. UDP-N-acetyl-2-amino-2-deoxy-D-glucuronate <=> UDP-N-acetyl-D-galactosaminuronic acid. Reaction R08706. No gene is listed for this step.
3. From the substrate of step 1: UDP-N-acetyl-alpha-D-glucosamine <=> UDP-N-acetyl-D-galactosamine. Reaction R00418. No gene is listed for this step.
4. UDP-N-acetyl-D-galactosamine <=> UDP-N-acetyl-D-galactosaminuronic acid. UDP-N-acetyl-D-galactosamine + 2 NAD+ + H2O <=> UDP-N-acetyl-D-galactosaminuronic acid + 2 NADH + 2 H+ (R06894, EC 1.1.1.-). Catalysed by UDP-N-acetyl-D-glucosamine/UDP-N-acetyl-D-galactosamine dehydrogenase: WQ53_00645.

[Further reactions]
* 3-Oxopropanoate <=> 3-Hydroxypropanoate. 3-Hydroxypropanoate + NADP+ <=> 3-Oxopropanoate + NADPH + H+ (R09289, EC 1.1.1.-). Catalysed by 3-hydroxypropanoate dehydrogenase: WQ53_05265.
* 3-Hydroxypropionyl-CoA <=> Propenoyl-CoA. 3-Hydroxypropionyl-CoA <=> Propenoyl-CoA + H2O (R03045, EC 4.2.1.17). Catalysed by 3-hydroxyacyl-CoA dehydrogenase / enoyl-CoA hydratase / 3-hydroxybutyryl-CoA epimerase: WQ53_01940.
* Propenoyl-CoA <=> Propanoyl-CoA. Propanoyl-CoA + NADP+ <=> Propenoyl-CoA + NADPH + H+ (R00919, EC 1.3.1.-). Catalysed by acrylyl-CoA reductase (NADPH): WQ53_14440.
* 2-Hydroxy-2,4-pentadienoate <=> 4-Hydroxy-2-oxopentanoate. 2-Hydroxy-2,4-pentadienoate + H2O <=> 4-Hydroxy-2-oxopentanoate (R02601, EC 4.2.1.80). Catalysed by 2-keto-4-pentenoate hydratase: WQ53_07935.
* 3-Oxo-OPC8-CoA <=> OPC6-CoA. OPC6-CoA + Acetyl-CoA <=> CoA + 3-Oxo-OPC8-CoA (R07891, EC 2.3.1.16). Catalysed by acetyl-CoA acyltransferase: WQ53_00305.
* 3-Oxo-OPC6-CoA <=> OPC4-CoA. OPC4-CoA + Acetyl-CoA <=> CoA + 3-Oxo-OPC6-CoA (R07895, EC 2.3.1.16). Catalysed by acetyl-CoA acyltransferase: WQ53_00305.
* 3-Oxo-OPC4-CoA <=> (+)-7-Isojasmonic acid CoA. (+)-7-Isojasmonic acid CoA + Acetyl-CoA <=> CoA + 3-Oxo-OPC4-CoA (R07899, EC 2.3.1.16). Catalysed by acetyl-CoA acyltransferase: WQ53_00305.
* Acetoacetyl-CoA <=> (R)-3-Hydroxybutanoyl-CoA. (R)-3-Hydroxybutanoyl-CoA + NADP+ <=> Acetoacetyl-CoA + NADPH + H+ (R01977, EC 1.1.1.36). Catalysed by acetoacetyl-CoA reductase: WQ53_00495.
* (R)-3-Hydroxybutanoyl-CoA <=> Crotonoyl-CoA. (R)-3-Hydroxybutanoyl-CoA <=> Crotonoyl-CoA + H2O (R03027, EC 4.2.1.55). Catalysed by 3-hydroxybutyryl-CoA dehydratase: WQ53_08610.
* 2-Oxoglutarate <=> L-Glutamate. L-Glutamate + NADP+ + H2O <=> 2-Oxoglutarate + Ammonia + NADPH + H+ (R00248, EC 1.4.1.13). Catalysed by glutamate synthase (NADPH) large chain: gltB (WQ53_08360); glutamate synthase (NADPH) small chain: WQ53_08355.
* D-Erythrose 4-phosphate + Glycerone phosphate <=> Sedoheptulose 1,7-bisphosphate. Sedoheptulose 1,7-bisphosphate <=> Glycerone phosphate + D-Erythrose 4-phosphate (R01829, EC 4.1.2.13). Catalysed by fructose-bisphosphate aldolase, class I: WQ53_07630, WQ53_11930.
* 5-Oxopentanoate <=> Glutarate. 5-Oxopentanoate + NAD+ + H2O <=> Glutarate + NADH + H+ (R02401, EC 1.2.1.20). Catalysed by succinate-semialdehyde dehydrogenase / glutarate-semialdehyde dehydrogenase: WQ53_02360.
* Glutaryl-CoA <=> Crotonoyl-CoA. Glutaryl-CoA + Electron-transferring flavoprotein <=> Crotonoyl-CoA + Reduced electron-transferring flavoprotein + CO2 (R02488, EC 1.3.8.6). Catalysed by glutaryl-CoA dehydrogenase: WQ53_14690.
* 1,4-Dihydroxy-2-naphthoyl-CoA <=> 1,4-Dihydroxy-2-naphthoate. 1,4-Dihydroxy-2-naphthoyl-CoA + H2O <=> 1,4-Dihydroxy-2-naphthoate + CoA (R07262, EC 3.1.2.28). Catalysed by 1,4-dihydroxy-2-naphthoyl-CoA hydrolase: WQ53_07465.

The pathway described above: Metabolic pathways - Pseudoxanthomonas suwonensis J1
KEGG pathway psuw01100
